Lactobacillus plantarum strain CIF17A2 (Tjmoutinho/Lactobacillus), a genome-scale metabolic model of Lactiplantibacillus plantarum: subsystems with one or two reactions
The model file names no subsystems; reactions are grouped by the subsystem or pathway that their identifiers have in BiGG, VMH, KEGG or MetaCyc, so a group may be only a fragment of its pathway.

Biosynthesis of siderophore group nonribosomal peptides
- H2O + Isochorismate → Pyruvate + 2,3-Dihydroxy-2,3-dihydrobenzoate in the cytosol. Isochorismate pyruvate-hydrolase (EC 3.3.2.1), encoded by 1590_._341_._peg_._1826.

Limonene and pinene degradation
- H2O + NAD + trans-2-Methyl-5-isopropylhexa-2,5-dienal ⇌ NADH + 2 H+ + trans-2-Methyl-5-isopropylhexa-2,5-dienoic acid in the cytosol. trans-2-Methyl-5-isopropylhexa-2,5-dienal dehydrogenase (EC 1.2.1.-), encoded by 1590_._341_._peg_._2241.
- H2O + NAD + cis-2-Methyl-5-isopropylhexa-2,5-dienal ⇌ NADH + 2 H+ + cis-2-Methyl-5-isopropylhexa-2,5-dienoic acid in the cytosol. cis-2-Methyl-5-isopropylhexa-2,5-dienal dehydrogenase (EC 1.2.1.-), encoded by 1590_._341_._peg_._2241.

S-adenosyl-L-methionine cycle I
- S-Ribosylhomocysteine → Homocysteine + 4-5-dihydroxy-2-3-pentanedione in the cytosol. S-ribosylhomocysteine lyase (EC 4.4.1.21), encoded by 1590_._341_._peg_._1069.

superpathway of purines degradation in plants
- H2O + H+ + Guanosine ⇌ NH3 + Xanthosine in the cytosol. Guanosine aminohydrolase (EC 3.5.4.15), encoded by 1590_._341_._peg_._2226.

homospermidine biosynthesis
- Putrescine + Spermidine ⇌ 1,3-Propanediamine + Homospermidine in the cytosol. Spermidine:putrescine 4-aminobutyltransferase (propane-1,3-diamine-forming) (EC 2.5.1.44, 2.5.1.45), encoded by 1590_._341_._peg_._1417.

(aminomethyl)phosphonate degradation
- H2O + PPi → 2 Phosphate + H+ in the cytosol. diphosphate phosphohydrolase (EC 3.6.1.1), encoded by 1590_._341_._peg_._394.

Tropane, piperidine and pyridine alkaloid biosynthesis
- 2 Putrescine ⇌ NH3 + Homospermidine in the cytosol. Putrescine:putrescine 4-aminobutyltransferase (ammonia-forming) (EC 2.5.1.44), encoded by 1590_._341_._peg_._1417.

Ascorbate and aldarate metabolism
- D-Mucic acid → H2O + 5-Dehydro-4-deoxy-D-glucarate in the cytosol. galactarate hydro-lyase (5-dehydro-4-deoxy-D-glucarate-forming) (EC 4.2.1.42), encoded by 1590_._341_._peg_._2433 or 1590_._341_._peg_._2434.
- Phosphate + H+ + GDP-L-galactose ⇌ GDP + L-Galactose 1-phosphate in the cytosol. rxn07493 (EC 2.7.7.-, 2.7.7.69), encoded by 1590_._341_._peg_._424.

2-deoxy-D-glucose 6-phosphate degradation
- NAD + 2-Deoxy-D-gluconate ⇌ NADH + H+ + 3-Dehydro-2-deoxy-D-gluconate in the cytosol. 2-deoxy-D-gluconate 3-dehydrogenase (EC 1.1.1.125), encoded by 1590_._341_._peg_._132.

pyruvate fermentation to opines
- H2O + NAD + beta-Alanopine ⇌ NADH + Pyruvate + H+ + beta-Alanine in the cytosol. N-(D-1-carboxyethyl)-beta-alanine:NAD+ oxidoreductase (beta-alanine-forming) (EC 1.5.1.26), encoded by 1590_._341_._peg_._420.

2-O-alpha-mannosyl-D-glycerate degradation
- H2O + 2(alpha-D-Mannosyl-6-phosphate)-D-glycerate ⇌ H+ + Glycerate + D-mannose-6-phosphate in the cytosol. 2-O-(6-phospho-alpha-D-mannosyl)-D-glycerate 6-phosphomannohydrolase (EC 3.2.1.170), encoded by 1590_._341_._peg_._147.

L-proline biosynthesis II (from arginine)
- H2O + 2 H+ + Citrulline ⇌ CO2 + NH3 + Ornithine in the cytosol. L-Citrulline N5-carbamoyldihydrolase (EC 3.5.1.20), encoded by 1590_._341_._peg_._162 or 1590_._341_._peg_._2242 or 1590_._341_._peg_._2930 or 1590_._341_._peg_._41.

poly(ribitol phosphate) wall teichoic acid biosynthesis I (B. subtilis)
- UDP-N-acetyl-D-mannosamine + Undecaprenyl diphospho N-acetyl-glucosamine ⇌ UDP + N-Acetyl-beta-D-mannosaminyl-1,4-N-acetyl-D- glucosaminyldiphosphoundecaprenol in the cytosol. UDP-N-acetyl-D-mannosamine:N-acetyl-beta-D-glucosaminyldiphosphoundecaprenol beta-1,4-N-acetylmannosaminyltransferase (EC 2.4.1.187), encoded by 1590_._341_._peg_._1196.

fructan biosynthesis
- 2 Sucrose ⇌ D-Glucose + 1F-beta-D-Fructosylsucrose in the cytosol. sucrose:sucrose 1'-beta-D-fructosyltransferase (EC 2.4.1.99), encoded by 1590_._341_._peg_._1195 or 1590_._341_._peg_._1529.

glycerol degradation I
- Glycerol [cytosol] ⇌ Glycerol [extracellular]. glycerol transport in/out via diffusion reversible, encoded by 1590_._341_._peg_._2446 or 1590_._341_._peg_._597 or 1590_._341_._peg_._649 or 1590_._341_._peg_._81 or 1590_._341_._peg_._827.

citrate lyase activation
- ATP + Dephospho-CoA ⇌ Adenine + 2'-(5''-triphosphoribosyl)-3'-dephospho-CoA in the cytosol. ATP:3'-dephospho-CoA 5-triphosphoribosyltransferase (EC 2.4.2.52, 2.7.8.25), encoded by 1590_._341_._peg_._2536.

Clavulanic acid biosynthesis
- L-Arginine + Glyceraldehyde3-phosphate ⇌ Phosphate + H+ + L-N2-(2-Carboxyethyl)arginine in the cytosol. rxn03762 (EC 2.5.1.66), encoded by 1590_._341_._peg_._2067 or 1590_._341_._peg_._2548.

Synthesis and degradation of ketone bodies
- H2O + Acetyl-CoA + Acetoacetyl-CoA → CoA + H+ + HMG-CoA in the cytosol. acetyl-CoA:acetoacetyl-CoA C-acetyltransferase (thioester-hydrolysing, carboxymethyl-forming) (EC 2.3.3.10, 4.1.3.5), encoded by 1590_._341_._peg_._554.

Arachidonic acid metabolism
- 2 GSH + 15(S)-HPETE ⇌ H2O + Oxidized glutathione + 15(S)-HETE in the cytosol. Glutathione: 15-HPETE oxidoreductase (EC 1.11.1.9), encoded by 1590_._341_._peg_._694.
- 2 GSH + 5(S)-HPETE ⇌ H2O + Oxidized glutathione + 5-HETE in the cytosol. Glutathione: 5-HPETE oxidoreductase (EC 1.11.1.9), encoded by 1590_._341_._peg_._694.

Ether lipid metabolism
- CMP + 2 H+ + Plasmenylethanolamine ⇌ CDPethanolamine + 1-Alkenyl-2-acylglycerol in the cytosol. rxn07261 (EC 2.7.8.1), encoded by 1590_._341_._peg_._1652.
- CDPethanolamine + 1-Alkyl-2-acylglycerol ⇌ CMP + 2 H+ + 1-Alkyl-2-acylglycerophosphoethanolamine in the cytosol. CDPethanolamine:1-alkyl-2-acylglycerol ethanolaminephosphotransferase (EC 2.7.8.1), encoded by 1590_._341_._peg_._1652.

Lipoic acid metabolism
- ATP + Lipoate ⇌ PPi + Lipoyl-AMP in the cytosol. ATP:lipoate adenylyltransferase (EC 2.7.7.63), encoded by 1590_._341_._peg_._1423 or 1590_._341_._peg_._1492.

succinoglycan biosynthesis
- UDP-galactose + Undecaprenylphosphate ⇌ UMP + alpha-D-Galactosyl-diphosphoundecaprenol in the cytosol. UDP galactose:undecaprenyl-phosphate galactose phosphotransferase (EC 2.7.8.6), encoded by 1590_._341_._peg_._1573 or 1590_._341_._peg_._2416.

Polycyclic aromatic hydrocarbon degradation
- H2O + NAD + 1-Hydroxy-2-naphthaldehyde ⇌ NADH + 2 H+ + 1-Hydroxy-2-naphthoate in the cytosol. rxn03921 (EC 1.2.1.-), encoded by 1590_._341_._peg_._2241.
- H2O + NAD + o-Formylbenzoic acid ⇌ NADH + 2 H+ + Phthalate in the cytosol. 2-formylbenzoate:NAD+ oxidoreductase (EC 1.2.1.78), encoded by 1590_._341_._peg_._2241.

Chloroalkane and chloroalkene degradation
- NAD + trans-3-Chloro-2-propene-1-ol ⇌ NADH + H+ + 3-Chloroallyl aldehyde in the cytosol. trans-3-Chloro-2-propene-1-ol:NAD+ oxidoreductase (EC 1.1.1.1), encoded by 1590_._341_._peg_._1764 or 1590_._341_._peg_._1821 or 1590_._341_._peg_._199 or 1590_._341_._peg_._2340 or 1590_._341_._peg_._783.
- NAD + cis-3-Chloro-2-propene-1-ol ⇌ NADH + H+ + cis-3-Chloroallyl aldehyde in the cytosol. cis-3-Chloro-2-propene-1-ol:NAD+ oxidoreductase (EC 1.1.1.1), encoded by 1590_._341_._peg_._1764 or 1590_._341_._peg_._1821 or 1590_._341_._peg_._199 or 1590_._341_._peg_._2340 or 1590_._341_._peg_._783.

Flavone and flavonol biosynthesis
- S-Adenosyl-L-methionine + Apigenin ⇌ S-Adenosyl-homocysteine + H+ + Acacetin in the cytosol. S-Adenosyl-L-methionine:5,7,4'-trihydroxyflavone 4'-O-methyltransferase (EC 2.1.1.75), encoded by 1590_._341_._peg_._2305 or 1590_._341_._peg_._273.

Butanoate metabolism
- ACTN ⇌ (S)-Acetoin in the cytosol. (R)-Acetoin racemase (EC 5.1.2.4), encoded by 1590_._341_._peg_._1858.

rubber biosynthesis
- Isopentenyldiphosphate + Farnesyldiphosphate → PPi + H+ + trans,trans,cis-Geranylgeranyl diphosphate in the cytosol. Farnesyl diphosphate:Isopentenyl diphosphate farnesyl cistransferase (EC 2.5.1.-), encoded by 1590_._341_._peg_._538.

Nitrogen metabolism
- H2O + NADP + Nitrite ⇌ NADPH + H+ + Nitrate in the cytosol. nitrite:NADP+ oxidoreductase (EC 1.7.1.2, 1.7.1.3), encoded by 1590_._341_._peg_._2644.

sophoraflavanone G biosynthesis
- DMAPP + Leachianone G ⇌ PPi + H+ + Sophoraflavanone G in the cytosol. dimethylallyl-diphosphate:leachianone-G 2''-dimethylallyltransferase (EC 2.5.1.71), encoded by 1590_._341_._peg_._1901.

galactitol degradation
- NAD + Galactitol 1-phosphate ⇌ NADH + L-Tagatose 6-phosphate in the cytosol. galactitol-1-phosphate:NAD+ oxidoreductase (EC 1.1.1.251), encoded by 1590_._341_._peg_._171.

glycerol degradation V
- Phosphoenolpyruvate + Glycerone ⇌ Pyruvate + Glycerone-phosphate in the cytosol. Phosphoenolpyruvate:glycerone phosphotransferase (EC 2.7.1.121), encoded by 1590_._341_._peg_._648 or 1590_._341_._peg_._648 or 1590_._341_._peg_._647 or (1590_._341_._peg_._645 or 1590_._341_._peg_._646).

Fatty Acid Degradation
- NAD + 1-Alcohol ⇌ NADH + H+ + RCHO in the cytosol. primary_alcohol:NAD+ oxidoreductase (EC 1.1.1.1, 1.1.1.71), encoded by 1590_._341_._peg_._1764 or 1590_._341_._peg_._1821 or 1590_._341_._peg_._199 or 1590_._341_._peg_._2340 or 1590_._341_._peg_._783.
- 2 Acetyl-CoA → CoA + Acetoacetyl-CoA in the cytosol. Acetyl-CoA:acetyl-CoA C-acetyltransferase (EC 2.3.1.9), no gene assigned.

heterolactic fermentation
- NAD + 6-Phospho-D-gluconate ⇌ NADH + CO2 + D-Ribulose5-phosphate in the cytosol. rxn11040 (EC 1.1.1.343, 1.1.1.44), encoded by 1590_._341_._peg_._2396 or 1590_._341_._peg_._851.

ATP biosynthesis
- ADP [cytosol] + Phosphate [cytosol] + 4 H+ [extracellular] ⇌ H2O [cytosol] + ATP [cytosol] + 3 H+ [cytosol]. F(1)-ATPase (EC 3.6.3.14, 7.1.2.2), encoded by 1590_._341_._peg_._2544 and 1590_._341_._peg_._2545 and 1590_._341_._peg_._2546 and 1590_._341_._peg_._2547.

D-Alanine metabolism
- L-Alanine ⇌ D-Alanine in the cytosol. alanine racemase (EC 5.1.1.1), encoded by 1590_._341_._peg_._2078 or 1590_._341_._peg_._876.
- ATP + 2 D-Alanine → ADP + Phosphate + H+ + Ala-Ala in the cytosol. D-AlanineD-Alanine ligase (ADP-forming) (EC 6.3.2.4), no gene assigned.

Citrate cycle (TCA cycle)
- L-Malate ⇌ H2O + Fumarate in the cytosol. (S)-malate hydro-lyase (fumarate-forming) (EC 4.2.1.2), encoded by 1590_._341_._peg_._1261.

Lipopolysaccharide biosynthesis
- CTP + KDO → PPi + H+ + CMP-KDO in the cytosol. CTP:3-deoxy-D-manno-octulosonate cytidylyltransferase (EC 2.7.7.38), encoded by 1590_._341_._peg_._537.

superpathway of methylglyoxal degradation
- D-Lactate + Ubiquinone-8 → Pyruvate + Ubiquinol-8 in the cytosol. D-lactate dehydrogenase (EC 1.1.-.-, 1.1.2.4, 1.1.5.-), encoded by 1590_._341_._peg_._1968 or 1590_._341_._peg_._544.

aerobic respiration I (cytochrome c)
- NADH + H+ + Ubiquinone-8 → NAD + Ubiquinol-8 in the cytosol. dihydronicotinamide adenine dinucleotide-coenzyme Q reductase (EC 1.6.5.2, 1.6.5.3, 1.6.5.9), encoded by 1590_._341_._peg_._766.

dibenzothiophene desulfurization
- H2O + 2'-Hydroxybiphenyl-2-sulfinate ⇌ Sulfite + 2-Biphenylol in the cytosol. 2'-hydroxybiphenyl-2-sulfinate sulfohydrolase (EC 3.13.1.3), encoded by 1590_._341_._peg_._652 or 1590_._341_._peg_._666 or 1590_._341_._peg_._670.

lactose degradation II
- H2O + 3-Ketolactose ⇌ beta-D-Glucose + 3-Keto-beta-D-galactose in the cytosol. 3-Ketolactose galactohydrolase (EC 3.2.1.23), encoded by 1590_._341_._peg_._108.

Carotenoid biosynthesis
- Violaxanthin ⇌ Neoxanthin in the cytosol. violaxanthin-neoxanthin isomerase (epoxide-opening) (EC 5.3.99.9), encoded by 1590_._341_._peg_._1171 or 1590_._341_._peg_._2309.
- 9'-cis-Neoxanthin ⇌ 9-cis-Violaxanthin in the cytosol. violaxanthin-neoxanthin isomerase (epoxide-opening) (EC 5.3.99.9), encoded by 1590_._341_._peg_._1171 or 1590_._341_._peg_._2309.

Cyanoamino acid metabolism
- (Z)-Phenylacetaldehyde oxime ⇌ H2O + Benzyl cyanide in the cytosol. (Z)-phenylacetaldehyde-oxime hydro-lyase (EC 4.99.1.7), encoded by 1590_._341_._peg_._2078.

ophiobolin F biosynthesis
- Isopentenyldiphosphate + Geranylgeranyl diphosphate → PPi + H+ + pendp in the cytosol. geranylgeranyl-diphosphate:isopentenyl-diphosphate transtransferase (EC 2.5.1.81), encoded by (1590_._341_._peg_._1244 or 1590_._341_._peg_._1297) or 1590_._341_._peg_._1296.

Metabolism of xenobiotics by cytochrome P450
- NADH + H+ + Chloral hydrate ⇌ H2O + NAD + Trichloroethanol in the cytosol. Trichloroethanol:NAD+ oxidoreductase (EC 1.1.1.1), encoded by 1590_._341_._peg_._1764 or 1590_._341_._peg_._1821 or 1590_._341_._peg_._199 or 1590_._341_._peg_._2340 or 1590_._341_._peg_._783.

Glycosphingolipid biosynthesis - ganglio series
- CMP-N-acetylneuraminate + GM3 ⇌ CMP + H+ + GD3 in the cytosol. CMP-N-acetylneuraminate:alpha-N-acetylneuraminyl-2,3-beta-D-galactoside alpha-2,8-N-acetylneuraminyltransferase (EC 2.4.99.8), encoded by 1590_._341_._peg_._1876.
- H2O + GM1 ⇌ Galactose + GM2 in the cytosol. D-Galactosyl-N-acetyl-D-galactosaminyl-(N-acetylneuraminyl)-D- galactosyl-D-glucosylceramide galactohydrolase (EC 3.2.1.23), encoded by 1590_._341_._peg_._108.

Benzoate degradation
- H+ + 4-Carboxymuconolactone → CO2 + 3-oxoadipate-enol-lactone in the cytosol. 4-Carboxymuconolactone carboxy-lyase (EC 4.1.1.44), encoded by 1590_._341_._peg_._2359 or 1590_._341_._peg_._2499.
- H2O + NADP + CO2 + Quinol → NADPH + O2 + 2 H+ + 4-Hydroxybenzoate in the cytosol. 4-hydroxybenzoate,NADPH:oxygen oxidoreductase (1-hydroxylating, decarboxylating) (EC 1.14.13.64), no gene assigned.

L-methionine salvage from L-homocysteine
- Homocysteine + S-Methyl-L-methionine ⇌ 2 L-Methionine + H+ in the cytosol. S-methylmethionine homocysteine transmethylase (EC 2.1.1.10), encoded by 1590_._341_._peg_._2777.

Zeatin biosynthesis
- ATP + DMAPP ⇌ PPi + H+ + Isopentenyl-ATP in the cytosol. 2-Isopentenyl-diphosphate:ATP delta2-isopentenyltransferase (EC 2.5.1.-, 2.5.1.112), encoded by 1590_._341_._peg_._2664.
- ADP + DMAPP ⇌ PPi + H+ + Isopentenyl-ADP in the cytosol. 2-Isopentenyl-diphosphate:ADP delta2-isopentenyltransferase (EC 2.5.1.-, 2.5.1.112), encoded by 1590_._341_._peg_._2664.

L-lysine biosynthesis V
- NADPH + H+ + N2-Acetyl-L-aminoadipyl-delta-phosphate → NADP + Phosphate + N2-Acetyl-L-aminoadipate semialdehyde in the cytosol. rxn04658 (EC 1.2.1.-), encoded by 1590_._341_._peg_._2241.

Sesquiterpenoid and triterpenoid biosynthesis
- Farnesyldiphosphate ⇌ PPi + H+ + alpha-Farnesene in the cytosol. (2E,6E)-farnesyl-diphosphate lyase [(3E,6E)-alpha-farnesene-forming] (EC 4.2.3.46), encoded by 1590_._341_._peg_._524.

Drug metabolism - other enzymes
- PRPP + 5-FU ⇌ PPi + 5-Fluorouridine monophosphate in the cytosol. 5-fluorouridine monophosphate:diphosphate phospho-alpha-D-ribosyl-transferase (EC 2.4.2.10), encoded by 1590_._341_._peg_._1483.
- H2O + H+ + 5'-Deoxy-5-fluorocytidine ⇌ NH3 + Doxifluridine in the cytosol. 5'-deoxy-5-fluorocytidine aminohydrolase (EC 3.5.4.5), encoded by 1590_._341_._peg_._1879.

Styrene degradation
- H2O + Acrylamide → NH3 + Acrylate in the cytosol. AMID5 (EC 3.5.1.4), encoded by 1590_._341_._peg_._2019.

C5-Branched dibasic acid metabolism
- CO2 + 2-Oxobutyrate ⇌ H+ + Methyloxaloacetate in the cytosol. methyloxaloacetate carboxy-lyase (2-oxobutanoate-forming) (EC 4.1.1.3), encoded by 1590_._341_._peg_._305.

Tyrosine metabolism
- O2 + 2 p-hydroxyphenylpyruvate ⇌ 2 CO2 + 2 4-Hydroxyphenylacetate in the cytosol. 4-Hydroxyphenylpyruvate:oxygen oxidoreductase (decarboxylating) (EC 1.2.3.13), encoded by 1590_._341_._peg_._1413 or 1590_._341_._peg_._1987 or 1590_._341_._peg_._1990.
- NAD + 3,4-Dihydroxyphenylethyleneglycol ⇌ NADH + H+ + 3,4-Dihydroxymandelaldehyde in the cytosol. 3,4-Dihydroxyphenylethyleneglycol:NAD+ oxidoreductase (EC 1.1.1.1), encoded by 1590_._341_._peg_._1764 or 1590_._341_._peg_._1821 or 1590_._341_._peg_._199 or 1590_._341_._peg_._2340 or 1590_._341_._peg_._783.

sedoheptulose bisphosphate bypass
- ATP + Sedoheptulose7-phosphate ⇌ ADP + H+ + Sedoheptulose 1,7-bisphosphate in the cytosol. ATP:Sedoheptulose 7-phosphate 1-phosphotransferase (EC 2.7.1.11), encoded by 1590_._341_._peg_._444 or (1590_._341_._peg_._1338 or 1590_._341_._peg_._999).

pentose phosphate pathway (oxidative branch) I
- NADP + D-glucose-6-phosphate ⇌ NADPH + H+ + 6-phospho-D-glucono-1-5-lactone in the cytosol. D-glucose-6-phosphate:NADP+ 1-oxidoreductase (EC 1.1.1.363, 1.1.1.49), encoded by 1590_._341_._peg_._1449.

superpathway of pentose and pentitol degradation
- D-Arabinonate ⇌ H2O + 2-Dehydro-3-deoxy-D-xylonate in the cytosol. D-Arabinonate hydro-lyase (EC 4.2.1.5), encoded by 1590_._341_._peg_._623.

superpathway of ergosterol biosynthesis I
- NADP + 2 PPi + H+ + Supraene → NADPH + 2 Farnesyldiphosphate in the cytosol. Squalene synthase (EC 2.5.1.21), no gene assigned.

L-leucine degradation I
- NAD + CoA + 4MOP → NADH + CO2 + Isovaleryl-CoA in the cytosol. 4-methyl-2-oxopentanoate:NAD+ oxidoreductase (CoA-mehtylpropanoylating) (EC 1.2.1.25), no gene assigned.

L-isoleucine degradation I
- NAD + CoA + 3MOP → NADH + CO2 + 2-Methylbutyryl-CoA in the cytosol. (S)-3-methyl-2-oxopentanoate:NAD+ 2-oxidoreductase (CoA-methylbutanoylating) (EC 1.2.1.-, 1.2.1.25), no gene assigned.

enterobacterial common antigen biosynthesis
- UDP-N-acetylglucosamine + Undecaprenylphosphate → UMP + Undecaprenyl diphospho N-acetyl-glucosamine in the cytosol. UDP-N-acetyl-D-glucosamine:undecaprenyl-phosphate N-acetyl-D-glucosamine phosphotransferase (EC 2.7.8.33), no gene assigned.